bin20.fa_assembly.RAST.mdl (vicru93/Community-scale-metabolic-modelling-in-AD), a genome-scale metabolic model of an organism or community that the file does not name: subsystems with one or two reactions
The model file names no subsystems; reactions are grouped by the subsystem or pathway that their identifiers have in BiGG, VMH, KEGG or MetaCyc, so a group may be only a fragment of its pathway.

Biosynthesis of siderophore group nonribosomal peptides
1. Isochorismate pyruvate-hydrolase (rxn02177_c0), EC 3.3.2.1
   H2O + Isochorismate -> Pyruvate + 2,3-Dihydroxy-2,3-dihydrobenzoate  (cytosol)
   Genes: bin20.fa_assembly.RAST.CDS.922_mRNA and bin20.fa_assembly.RAST.CDS.922

Amino Acid Metabolism
1. aminopeptidase (rxn12637_c0), EC 3.4.13.18
   H2O + gly-asp-L <-> Glycine + L-Aspartate  (cytosol)
   Genes: (bin20.fa_assembly.RAST.CDS.3353_mRNA and bin20.fa_assembly.RAST.CDS.3353) or (bin20.fa_assembly.RAST.CDS.1139 and bin20.fa_assembly.RAST.CDS.1139_mRNA)
2. methionyl aminopeptidase (rxn12634_c0)
   H2O + gly-glu-L <-> L-Glutamate + Glycine  (cytosol)
   Genes: (bin20.fa_assembly.RAST.CDS.3353_mRNA and bin20.fa_assembly.RAST.CDS.3353) or (bin20.fa_assembly.RAST.CDS.1139 and bin20.fa_assembly.RAST.CDS.1139_mRNA)

Pentose and glucuronate interconversions
1. UTP:alpha-D-glucose-1-phosphate uridylyltransferase (rxn00213_c0), EC 2.7.7.9
   UTP + Glucose-1-phosphate -> PPi + UDP-glucose  (cytosol)
   Genes: bin20.fa_assembly.RAST.CDS.1660 and bin20.fa_assembly.RAST.CDS.1660_mRNA and bin20.fa_assembly.RAST.CDS.851 and bin20.fa_assembly.RAST.CDS.851_mRNA
2. UDP-glucose:NAD+ 6-oxidoreductase (rxn00211_c0), EC 1.1.1.22
   H2O + 2 NAD + UDP-glucose <-> 2 NADH + 3 H+ + UDPglucuronate  (cytosol)
   Genes: bin20.fa_assembly.RAST.CDS.2257_mRNA and bin20.fa_assembly.RAST.CDS.1991 and bin20.fa_assembly.RAST.CDS.1991_mRNA and bin20.fa_assembly.RAST.CDS.852 and bin20.fa_assembly.RAST.CDS.3839 and bin20.fa_assembly.RAST.CDS.852_mRNA and bin20.fa_assembly.RAST.CDS.3839_mRNA and bin20.fa_assembly.RAST.CDS.2257

(aminomethyl)phosphonate degradation
1. diphosphate phosphohydrolase (rxn00001_c0), EC 3.6.1.1
   H2O + PPi -> 2 Phosphate + H+  (cytosol)
   Genes: bin20.fa_assembly.RAST.CDS.1429_mRNA and bin20.fa_assembly.RAST.CDS.1429 and bin20.fa_assembly.RAST.CDS.2127 and bin20.fa_assembly.RAST.CDS.2127_mRNA

Fatty acid biosynthesis
1. biotin-carboxyl-carrier-protein:carbon-dioxide ligase (ADP-forming) (rxn06672_c0), EC 6.3.4.14
   ATP + H2CO3 + Holo-[carboxylase] -> ADP + Phosphate + H+ + Carboxybiotin-carboxyl-carrier protein  (cytosol)
   Genes: bin20.fa_assembly.RAST.CDS.1459
2. Palmitate:CoA ligase (AMP-forming) (rxn00947_c0), EC 6.2.1.3
   ATP + CoA + Palmitate -> PPi + AMP + H+ + Palmitoyl-CoA  (cytosol)
   Genes: bin20.fa_assembly.RAST.CDS.511 and bin20.fa_assembly.RAST.CDS.805 and bin20.fa_assembly.RAST.CDS.805_mRNA and bin20.fa_assembly.RAST.CDS.511_mRNA

Taurine and hypotaurine metabolism
1. ATP:acetate phosphotransferase (rxn00225_c0), EC 2.7.2.1, 2.7.2.15
   ATP + Acetate <-> ADP + Acetylphosphate  (cytosol)
   Genes: bin20.fa_assembly.RAST.CDS.4154 and bin20.fa_assembly.RAST.CDS.892 and bin20.fa_assembly.RAST.CDS.3499_mRNA and bin20.fa_assembly.RAST.CDS.892_mRNA and bin20.fa_assembly.RAST.CDS.3499 and bin20.fa_assembly.RAST.CDS.4154_mRNA
2. acetyl-CoA:phosphate acetyltransferase (rxn00173_c0), EC 2.3.1.8
   Phosphate + Acetyl-CoA <-> CoA + Acetylphosphate  (cytosol)
   Genes: bin20.fa_assembly.RAST.CDS.3498 and bin20.fa_assembly.RAST.CDS.262_mRNA and bin20.fa_assembly.RAST.CDS.893_mRNA and bin20.fa_assembly.RAST.CDS.893 and bin20.fa_assembly.RAST.CDS.262 and bin20.fa_assembly.RAST.CDS.3498_mRNA

Phenylalanine metabolism
1. acetaldehyde:NAD+ oxidoreductase (CoA-acetylating) (rxn00171_c0), EC 1.2.1.10
   NAD + CoA + Acetaldehyde <-> NADH + Acetyl-CoA + H+  (cytosol)
   Genes: bin20.fa_assembly.RAST.CDS.3771 and bin20.fa_assembly.RAST.CDS.3771_mRNA
2. L-Phenylalanine:2-oxoglutarate aminotransferase (rxn00493_c0), EC 2.6.1.5, 2.6.1.9, 2.6.1.57, 2.6.1.58, 2.6.1.1
   2-Oxoglutarate + L-Phenylalanine <-> L-Glutamate + Phenylpyruvate  (cytosol)
   Genes: (bin20.fa_assembly.RAST.CDS.2753 and bin20.fa_assembly.RAST.CDS.3014 and bin20.fa_assembly.RAST.CDS.2753_mRNA and bin20.fa_assembly.RAST.CDS.2049) or bin20.fa_assembly.RAST.CDS.3014 or bin20.fa_assembly.RAST.CDS.2049

Steroid hormone biosynthesis
1. Estrone 3-sulfate sulfohydrolase (rxn02798_c0), EC 3.1.6.2, 3.1.6.1
   H2O + Estrone 3-sulfate <-> Sulfate + H+ + Estrone  (cytosol)
   Genes: bin20.fa_assembly.RAST.CDS.1690_mRNA and bin20.fa_assembly.RAST.CDS.1690

Peptidoglycan Metabolism
1. Undecaprenyl-diphospho-N-acetylmuramoyl-(N-acetylglucosamine)- (rxn03406_c0), EC 6.3.1.2
   ATP + NH3 + Undecaprenyl-diphospho-N-acetylmuramoyl-(N-acetylglucosamine)-L-alanyl-D-glutamyl-L-lysyl-D-alanyl-D-alanine -> ADP + Phosphate + H+ + Undecaprenyl-diphospho-N-acetylmuramoyl-(N-acetylglucosamine)-L-alanyl-D-glutaminyl-L-lysyl-D-alanyl-D-alanine  (cytosol)
   Genes: bin20.fa_assembly.RAST.CDS.4002_mRNA and bin20.fa_assembly.RAST.CDS.1485 and bin20.fa_assembly.RAST.CDS.1485_mRNA and bin20.fa_assembly.RAST.CDS.4002

Synthesis and degradation of ketone bodies
1. acetyl-CoA:acetoacetyl-CoA C-acetyltransferase (thioester-hydrolysing, carboxymethyl-forming) (rxn01454_c0), EC 4.1.3.5, 2.3.3.10
   H2O + Acetyl-CoA + Acetoacetyl-CoA -> CoA + H+ + HMG-CoA  (cytosol)
   Genes: bin20.fa_assembly.RAST.CDS.113 and bin20.fa_assembly.RAST.CDS.113_mRNA

Cell Envelope Biosynthesis
1. GDP-mannose mannosyl hydrolase (rxn08599_c0)
   H2O + GDP-mannose <-> GDP + D-Mannose  (cytosol)
   Genes: (bin20.fa_assembly.RAST.CDS.4065_mRNA and bin20.fa_assembly.RAST.CDS.4065) or bin20.fa_assembly.RAST.CDS.4065

superoxide radicals degradation
1. Superoxide:superoxide oxidoreductase (rxn00206_c0), EC 1.15.1.1
   O2 + H2O2 -> 2 H+ + 2 O2-  (cytosol)
   Genes: bin20.fa_assembly.RAST.CDS.4155 and bin20.fa_assembly.RAST.CDS.4155_mRNA

Ubiquinone and other terpenoid-quinone biosynthesis
1. L-Tyrosine:2-oxoglutarate aminotransferase (rxn00527_c0), EC 2.6.1.57, 2.6.1.9, 2.6.1.1, 2.6.1.5
   2-Oxoglutarate + L-Tyrosine <-> L-Glutamate + p-hydroxyphenylpyruvate  (cytosol)
   Genes: (bin20.fa_assembly.RAST.CDS.2753 and bin20.fa_assembly.RAST.CDS.3014 and bin20.fa_assembly.RAST.CDS.2753_mRNA and bin20.fa_assembly.RAST.CDS.2049) or bin20.fa_assembly.RAST.CDS.3014 or bin20.fa_assembly.RAST.CDS.2049

Respiration
1. polyphosphate kinase (rxn09176_c0), EC 2.7.4.1
   ATP + Phosphate <-> ADP + PPi  (cytosol)
   Genes: bin20.fa_assembly.RAST.CDS.3763_mRNA and bin20.fa_assembly.RAST.CDS.3763

Starch and sucrose metabolism
1. beta-D-Glucose 1-phosphate 1,6-phosphomutase (rxn01967_c0), EC 5.4.2.6
   beta-D-Glucose 1-phosphate <-> beta-D-Glucose 6-phosphate  (cytosol)
   Genes: bin20.fa_assembly.RAST.CDS.4284_mRNA and bin20.fa_assembly.RAST.CDS.396_mRNA and bin20.fa_assembly.RAST.CDS.4284 and bin20.fa_assembly.RAST.CDS.396

rubber biosynthesis
1. Farnesyl diphosphate:Isopentenyl diphosphate farnesyl cistransferase (rxn03843_c0), EC 2.5.1.-
   Isopentenyldiphosphate + Farnesyldiphosphate -> PPi + H+ + trans,trans,cis-Geranylgeranyl diphosphate  (cytosol)
   Genes: bin20.fa_assembly.RAST.CDS.3167_mRNA and bin20.fa_assembly.RAST.CDS.2151_mRNA and bin20.fa_assembly.RAST.CDS.3167 and bin20.fa_assembly.RAST.CDS.2151

Peptidoglycan biosynthesis
1. Undecaprenyl-diphospho-N-acetylmuramoyl-(N-acetylglucosamine)-L-alanyl-gamma-D-glutamyl-L-lysyl-D-alanyl-D-alanine:ammonia ligase (ADP-forming) (rxn03407_c0), EC 6.3.5.-
   ATP + NH3 + Undecaprenyl-diphospho-N-acetylmuramoyl-(N-acetylglucosamine)-L-alanyl-gamma-D-glutamyl-L-lysyl-D-alanyl-D-alanine -> ADP + Phosphate + H+ + Undecaprenyl-diphospho-N-acetylmuramoyl-(N-acetylglucosamine)-L-alanyl-D-isoglutaminyl-L-lysyl-D-alanyl-D-alanine  (cytosol)
   Genes: bin20.fa_assembly.RAST.CDS.4002_mRNA and bin20.fa_assembly.RAST.CDS.1485 and bin20.fa_assembly.RAST.CDS.1485_mRNA and bin20.fa_assembly.RAST.CDS.4002
2. Undecaprenyl-diphospho-N-acetylmuramoyl-(N-acetylglucosamine)- (rxn03409_c0), EC 6.3.1.2
   ATP + NH3 + Undecaprenyl-diphospho-N-acetylmuramoyl--N-acetylglucosamine-L-ala-D-glu-meso-2-6-diaminopimeloyl-D-ala-D-ala -> ADP + Phosphate + H+ + Undecaprenyl-diphospho-N-acetylmuramoyl-(N-acetylglucosamine)-L-alanyl-D-glutaminyl-meso-2,6-diaminopimeloyl-D-alanyl-D-alanine  (cytosol)
   Genes: bin20.fa_assembly.RAST.CDS.4002_mRNA and bin20.fa_assembly.RAST.CDS.1485 and bin20.fa_assembly.RAST.CDS.1485_mRNA and bin20.fa_assembly.RAST.CDS.4002

Fatty acid activation
1. fatty-acid--CoA ligase (hexadecenoate), peroxisomal (rxn09450_c0)
   ATP + CoA + hexadecenoate -> PPi + AMP + Hexadecenoyl-CoA  (cytosol)
   Genes: bin20.fa_assembly.RAST.CDS.511 and bin20.fa_assembly.RAST.CDS.805 and bin20.fa_assembly.RAST.CDS.805_mRNA and bin20.fa_assembly.RAST.CDS.511_mRNA
2. fatty-acid--CoA ligase (octadecenoate) (rxn09448_c0)
   ATP + CoA + octadecenoate -> PPi + AMP + Octadecenoyl-CoA  (cytosol)
   Genes: bin20.fa_assembly.RAST.CDS.511 and bin20.fa_assembly.RAST.CDS.805 and bin20.fa_assembly.RAST.CDS.805_mRNA and bin20.fa_assembly.RAST.CDS.511_mRNA

Glutathione metabolism
1. L-cysteinylglycine dipeptidase (rxn00650_c0), EC 3.4.13.-, 3.4.11.23, 3.4.13.18, 3.4.11.1, 3.4.11.2
   H2O + Cys-Gly <-> Glycine + L-Cysteine  (cytosol)
   Genes: bin20.fa_assembly.RAST.CDS.2748_mRNA and bin20.fa_assembly.RAST.CDS.2748
2. 5-oxo-L-proline amidohydrolase (ATP-hydrolysing) (rxn00186_c0), EC 3.5.2.9
   2 H2O + ATP + 5-Oxoproline -> ADP + Phosphate + L-Glutamate + H+  (cytosol)
   Genes: (bin20.fa_assembly.RAST.CDS.3581 and bin20.fa_assembly.RAST.CDS.86) or (bin20.fa_assembly.RAST.CDS.3581 and bin20.fa_assembly.RAST.CDS.86)

adenosylcobalamin biosynthesis II (aerobic)
1. S-adenosyl-L-methionine:uroporphyrinogen-III C-methyltransferase (rxn05005_c0), EC 2.1.1.107
   S-Adenosyl-L-methionine + UroporphyrinogenIII <-> S-Adenosyl-homocysteine + H+ + Precorrin 1  (cytosol)
   Genes: bin20.fa_assembly.RAST.CDS.2548_mRNA and bin20.fa_assembly.RAST.CDS.2548
2. S-adenosyl-L-methionine:precorrin-1 C-methyltransferase (rxn05006_c0), EC 2.1.1.107
   S-Adenosyl-L-methionine + Precorrin 1 <-> S-Adenosyl-homocysteine + Precorrin 2  (cytosol)
   Genes: bin20.fa_assembly.RAST.CDS.2548_mRNA and bin20.fa_assembly.RAST.CDS.2548

Butanoate metabolism
1. Acetoacetate:CoA ligase (AMP-forming) (rxn00988_c0), EC 6.2.1.16
   ATP + CoA + Acetoacetate -> PPi + AMP + H+ + Acetoacetyl-CoA  (cytosol)
   Genes: bin20.fa_assembly.RAST.CDS.511 and bin20.fa_assembly.RAST.CDS.805 and bin20.fa_assembly.RAST.CDS.805_mRNA and bin20.fa_assembly.RAST.CDS.511_mRNA
2. (S)-2-Hydroxy-2-methyl-3-oxobutanoate carboxy-lyase (rxn15383_c0), EC 4.1.1.5
   H+ + (2S)-2-hydroxy-2-methyl-3-oxobutanoate -> CO2 + (-)-acetoin  (cytosol)
   Genes: bin20.fa_assembly.RAST.CDS.776_mRNA and bin20.fa_assembly.RAST.CDS.776

Tyrosine metabolism
1. L-tyrosine carboxy-lyase (tyramine-forming) (rxn00529_c0), EC 4.1.1.25, 4.1.1.28
   H+ + L-Tyrosine -> CO2 + Tyramine  (cytosol)
   Genes: bin20.fa_assembly.RAST.CDS.4265_mRNA and bin20.fa_assembly.RAST.CDS.4265

aerobic respiration I (cytochrome c)
1. dihydronicotinamide adenine dinucleotide-coenzyme Q reductase (rxn08975_c0), EC 1.6.5.9, 1.6.5.3, 1.6.5.2
   NADH + H+ + Ubiquinone-8 -> NAD + Ubiquinol-8  (cytosol)
   Genes: bin20.fa_assembly.RAST.CDS.2481_mRNA and bin20.fa_assembly.RAST.CDS.2481

Benzoate degradation
1. 4-Carboxymuconolactone carboxy-lyase (rxn02483_c0), EC 4.1.1.44
   H+ + 4-Carboxymuconolactone -> CO2 + 3-oxoadipate-enol-lactone  (cytosol)
   Genes: bin20.fa_assembly.RAST.CDS.1655_mRNA and bin20.fa_assembly.RAST.CDS.4034 and bin20.fa_assembly.RAST.CDS.763 and bin20.fa_assembly.RAST.CDS.2326_mRNA and bin20.fa_assembly.RAST.CDS.2584_mRNA and bin20.fa_assembly.RAST.CDS.3494_mRNA and bin20.fa_assembly.RAST.CDS.4034_mRNA and bin20.fa_assembly.RAST.CDS.2326 and bin20.fa_assembly.RAST.CDS.2584 and bin20.fa_assembly.RAST.CDS.4394 and bin20.fa_assembly.RAST.CDS.4394_mRNA and bin20.fa_assembly.RAST.CDS.3643 and bin20.fa_assembly.RAST.CDS.1655 and bin20.fa_assembly.RAST.CDS.763_mRNA and bin20.fa_assembly.RAST.CDS.3643_mRNA and bin20.fa_assembly.RAST.CDS.3494

Transport, Vacuolar
1. GLUt2 (rxn05297_c0)
   L-Glutamate [extracellular space] + H+ [extracellular space] <-> L-Glutamate [cytosol] + H+ [cytosol]
   Genes: bin20.fa_assembly.RAST.CDS.3252
2. H2Ot5 (rxn05319_c0)
   H2O [extracellular space] <-> H2O [cytosol]

long-chain fatty acid activation
1. acyl-coenzyme A ligase (rxn09449_c0), EC 6.2.1.3
   ATP + CoA + ocdca -> PPi + AMP + H+ + strcoa  (cytosol)
   Genes: bin20.fa_assembly.RAST.CDS.511 and bin20.fa_assembly.RAST.CDS.805 and bin20.fa_assembly.RAST.CDS.805_mRNA and bin20.fa_assembly.RAST.CDS.511_mRNA
2. acyl-coenzyme A ligase (rxn05736_c0), EC 6.2.1.3
   ATP + CoA + Myristic acid -> PPi + AMP + H+ + Myristoyl-CoA  (cytosol)
   Genes: bin20.fa_assembly.RAST.CDS.511 and bin20.fa_assembly.RAST.CDS.805 and bin20.fa_assembly.RAST.CDS.805_mRNA and bin20.fa_assembly.RAST.CDS.511_mRNA

nucleoside and nucleotide degradation (archaea)
1. RXN-8800 (rxn25163_c0)
   Phosphate + AMP <-> Adenine + Ribose 1,5-bisphosphate  (cytosol)
   Genes: bin20.fa_assembly.RAST.CDS.462_mRNA and bin20.fa_assembly.RAST.CDS.461 and bin20.fa_assembly.RAST.CDS.461_mRNA and bin20.fa_assembly.RAST.CDS.462
2. ribose 1,5-bisphosphate isomerase (rxn10594_c0), EC 5.3.1.29
   Ribose 1,5-bisphosphate <-> 2 H+ + D-Ribulose 1,5-bisphosphate  (cytosol)
   Genes: bin20.fa_assembly.RAST.CDS.1434

Nucleotide Metabolism
1. adenylate kinase (Inorganic triphosphate) (rxn10052_c0)
   AMP + Triphosphate <-> ADP + PPi  (cytosol)
   Genes: bin20.fa_assembly.RAST.CDS.1610 and bin20.fa_assembly.RAST.CDS.1327 and bin20.fa_assembly.RAST.CDS.1610_mRNA and bin20.fa_assembly.RAST.CDS.1327_mRNA

beta-Alanine metabolism
1. 3-aminopropanal:NAD+ oxidoreductase (rxn00653_c0), EC 1.2.1.3, 1.2.1.19, 1.2.1.-, 1.2.1.5
   NADH + 2 H+ + beta-Alanine <-> H2O + NAD + 3-Aminopropanal  (cytosol)
   Genes: bin20.fa_assembly.RAST.CDS.2392_mRNA and bin20.fa_assembly.RAST.CDS.2392

Cofactor and Prosthetic Group Metabolism
1. hydrogen peroxide reductase (thioredoxin) (rxn09296_c0), EC 1.11.1.-
   H2O2 + trdrd -> 2 H2O + trdox  (cytosol)
   Genes: (bin20.fa_assembly.RAST.CDS.3106_mRNA and bin20.fa_assembly.RAST.CDS.3106) or (bin20.fa_assembly.RAST.CDS.2588 and bin20.fa_assembly.RAST.CDS.2588_mRNA)

Cofactor and Prosthetic Group Biosynthesis
1. 4-amino-2-methyl-5-phosphomethylpyrimidine synthetase (rxn08131_c0)
   H2O + NAD + AIR <-> NADH + 2 Formate + 4 H+ + 4-Amino-5-phosphomethyl-2-methylpyrimidine  (cytosol)
   Genes: bin20.fa_assembly.RAST.CDS.3906_mRNA and bin20.fa_assembly.RAST.CDS.3304_mRNA and bin20.fa_assembly.RAST.CDS.3329 and bin20.fa_assembly.RAST.CDS.3906 and bin20.fa_assembly.RAST.CDS.3329_mRNA and bin20.fa_assembly.RAST.CDS.3304
2. Cobalt-precorrin-2 C(20)-methyltransferase (rxn04046_c0), EC 2.1.1.151
   S-Adenosyl-L-methionine + 2 H+ + Cobalt-precorrin 2 <-> S-Adenosyl-homocysteine + Cobalt-precorrin 3  (cytosol)
   Genes: bin20.fa_assembly.RAST.CDS.3119_mRNA and bin20.fa_assembly.RAST.CDS.3119

lactate biosynthesis (archaea)
1. RXN-8075 (rxn24594_c0)
   Glyceraldehyde3-phosphate -> Phosphate + enolaldehyde  (cytosol)
   Genes: bin20.fa_assembly.RAST.CDS.2087_mRNA and bin20.fa_assembly.RAST.CDS.2087
2. methylglyoxal reductase (F420-dependent) (rxn20835_c0), EC 1.1.1.-, 1.1.98.5
   H+ + L-Lactaldehyde + Oxidized-Factor-F420 <-> 2-Oxopropanal + Reduced-Factor-F420  (cytosol)
   Genes: bin20.fa_assembly.RAST.CDS.455_mRNA and bin20.fa_assembly.RAST.CDS.455

methanogenesis from trimethylamine
1. trimethylamine-corrinoid protein Co-methyltransferase (rxn24612_c0), EC 2.1.1.250
   H+ + (CH3)3N + MttC-Proteins <-> (CH3)2NH + Methylated-MttC-Proteins  (cytosol)
   Genes: bin20.fa_assembly.RAST.CDS.67 and bin20.fa_assembly.RAST.CDS.301_mRNA and bin20.fa_assembly.RAST.CDS.68 and bin20.fa_assembly.RAST.CDS.301 and bin20.fa_assembly.RAST.CDS.66 and bin20.fa_assembly.RAST.CDS.303 and bin20.fa_assembly.RAST.CDS.66_mRNA and bin20.fa_assembly.RAST.CDS.302
2. RXN-8103 (rxn24613_c0), EC 2.1.1.247
   CoM + Methylated-MttC-Proteins <-> H+ + Methyl CoM + MttC-Proteins  (cytosol)
   Genes: bin20.fa_assembly.RAST.CDS.1432 and bin20.fa_assembly.RAST.CDS.301_mRNA and bin20.fa_assembly.RAST.CDS.301 and bin20.fa_assembly.RAST.CDS.1432_mRNA and bin20.fa_assembly.RAST.CDS.66 and bin20.fa_assembly.RAST.CDS.66_mRNA

reductive acetyl coenzyme A pathway I (homoacetogenic bacteria)
1. acetyl-CoA:corrinoid protein O-acetyltransferase (rxn19033_c0), EC 2.3.1.169
   Acetyl-CoA + Corrinoid-Fe-S-proteins [c0] <-> CoA + CO + CH3-Co(III)FeSP  (cytosol)
   Genes: bin20.fa_assembly.RAST.CDS.2520_mRNA and bin20.fa_assembly.RAST.CDS.2520
2. [c0] (rxn40505_c0), EC 1.2.7.4
   H2O + CO + 2 Oxidizedferredoxin <-> CO2 + 3 H+ + 2 Reducedferredoxin  (cytosol)
   Genes: (bin20.fa_assembly.RAST.CDS.2522 and bin20.fa_assembly.RAST.CDS.2521 and bin20.fa_assembly.RAST.CDS.2963 and bin20.fa_assembly.RAST.CDS.3711 and bin20.fa_assembly.RAST.CDS.3710) or (bin20.fa_assembly.RAST.CDS.1217 and bin20.fa_assembly.RAST.CDS.1217_mRNA)

methanogenesis from H2 and CO2
1. [c0] (rxn46184_c0), EC 1.2.7.12
   H2O + Formyl-methanofurans + 2 Oxidizedferredoxin <-> CO2 + H+ + Methanofurans + 2 Reducedferredoxin  (cytosol)
   Genes: bin20.fa_assembly.RAST.CDS.1281 and bin20.fa_assembly.RAST.CDS.1278_mRNA and bin20.fa_assembly.RAST.CDS.1274_mRNA and bin20.fa_assembly.RAST.CDS.1274 and bin20.fa_assembly.RAST.CDS.1275_mRNA and bin20.fa_assembly.RAST.CDS.1275 and bin20.fa_assembly.RAST.CDS.3230 and bin20.fa_assembly.RAST.CDS.1753_mRNA and bin20.fa_assembly.RAST.CDS.3528_mRNA and bin20.fa_assembly.RAST.CDS.1280 and bin20.fa_assembly.RAST.CDS.1752 and bin20.fa_assembly.RAST.CDS.3230_mRNA and bin20.fa_assembly.RAST.CDS.1279 and bin20.fa_assembly.RAST.CDS.3529_mRNA and bin20.fa_assembly.RAST.CDS.3528 and bin20.fa_assembly.RAST.CDS.1754 and bin20.fa_assembly.RAST.CDS.1278 and bin20.fa_assembly.RAST.CDS.1281_mRNA and bin20.fa_assembly.RAST.CDS.3529 and bin20.fa_assembly.RAST.CDS.1279_mRNA and bin20.fa_assembly.RAST.CDS.1752_mRNA and bin20.fa_assembly.RAST.CDS.1754_mRNA and bin20.fa_assembly.RAST.CDS.1280_mRNA and bin20.fa_assembly.RAST.CDS.1753
2. formylmethanofuran-tetrahydromethanopterin formyltransferase (rxn17445_c0), EC 2.3.1.101
   H+ + H4MPT + Formyl-methanofurans -> 5-Formyl-H4MPT + Methanofurans  (cytosol)
   Genes: bin20.fa_assembly.RAST.CDS.4260_mRNA and bin20.fa_assembly.RAST.CDS.4260

methanogenesis from acetate
1. 5-methyltetrahydrosarcinapterin:corrinoid/iron-sulfur protein Co-methyltransferase (rxn23239_c0), EC 2.1.1.245
   1-[4-({(1R)-1-[(6S,7S)-2-amino-5,7-dimethyl-4-oxo-3,4,5,6,7,8-hexahydropteridin-6-yl]ethyl}amino)phenyl]-5-O-[5-O-({[(2S)-4-carboxylato-1-{[(1S)-1,3-dicarboxylatopropyl]amino}-1-oxobutan-2-yl]oxy}phosphinato)-alpha-DD-ribofuranosyl]-1-deoxy-D-ribitol + Corrinoid-Fe-S-proteins [c0] -> tetrahydrosarcinapterin + CH3-Co(III)FeSP  (cytosol)
   Genes: bin20.fa_assembly.RAST.CDS.3040_mRNA and bin20.fa_assembly.RAST.CDS.3040

S-methyl-5'-thioadenosine degradation III
1. S-methyl-5'-thioadenosine amidohydrolase (rxn16503_c0), EC 3.5.4.31
   H2O + H+ + 5-Methylthioadenosine <-> NH3 + 5'-Deoxy-5'-methylthioinosine  (cytosol)
   Genes: bin20.fa_assembly.RAST.CDS.153

methanogenesis from methanethiol
1. RXN-8128 (rxn24639_c0), EC 2.1.1.251
   MTTL + MtsB-Proteins <-> H2S + Methylated-MtsB-Proteins  (cytosol)
   Genes: bin20.fa_assembly.RAST.CDS.2471_mRNA and bin20.fa_assembly.RAST.CDS.2472 and bin20.fa_assembly.RAST.CDS.3274_mRNA and bin20.fa_assembly.RAST.CDS.3274 and bin20.fa_assembly.RAST.CDS.2472_mRNA and bin20.fa_assembly.RAST.CDS.2471

factor 420 biosynthesis
1. [c0] (rxn42355_c0), EC 2.5.1.147
   S-Adenosyl-L-methionine + L-Tyrosine + 4--1-D-Ribitylamino-5-aminouracil -> L-Methionine + H+ + 5'-Deoxyadenosine + Iminoglycine + 1-({5-amino-5-[(4-hydroxyphenyl)methyl]-2,6-dioxo-1,2,5,6-tetrahydropyrimidin-4-yl}amino)-1-deoxy-D-ribitol  (cytosol)
   Genes: bin20.fa_assembly.RAST.CDS.2379_mRNA and bin20.fa_assembly.RAST.CDS.2378_mRNA and bin20.fa_assembly.RAST.CDS.2377_mRNA and bin20.fa_assembly.RAST.CDS.2378 and bin20.fa_assembly.RAST.CDS.2377 and bin20.fa_assembly.RAST.CDS.2379
2. [c0] (rxn43368_c0), EC 4.3.1.32
   S-Adenosyl-L-methionine + 1-({5-amino-5-[(4-hydroxyphenyl)methyl]-2,6-dioxo-1,2,5,6-tetrahydropyrimidin-4-yl}amino)-1-deoxy-D-ribitol -> NH3 + L-Methionine + H+ + 5'-Deoxyadenosine + 7,8-didemethyl-8-hydroxy-5-deazariboflavin  (cytosol)
   Genes: bin20.fa_assembly.RAST.CDS.2379_mRNA and bin20.fa_assembly.RAST.CDS.2378_mRNA and bin20.fa_assembly.RAST.CDS.2377_mRNA and bin20.fa_assembly.RAST.CDS.2378 and bin20.fa_assembly.RAST.CDS.2377 and bin20.fa_assembly.RAST.CDS.2379

methanogenesis from methanol
1. methanol-corrinoid protein Co-methyltransferase (rxn24606_c0), EC 2.1.1.90
   H+ + Methanol + Co(I)FeSP -> H2O + METHYL-MTAC  (cytosol)
   Genes: bin20.fa_assembly.RAST.CDS.3027 and bin20.fa_assembly.RAST.CDS.61 and bin20.fa_assembly.RAST.CDS.3027_mRNA and bin20.fa_assembly.RAST.CDS.60_mRNA and bin20.fa_assembly.RAST.CDS.61_mRNA and bin20.fa_assembly.RAST.CDS.60 and bin20.fa_assembly.RAST.CDS.3028_mRNA and bin20.fa_assembly.RAST.CDS.3028
2. [methyl-Co(III) methanol-specific corrinoid protein]:coenzyme M methyltransferase (rxn24607_c0), EC 2.1.1.246
   CoM + METHYL-MTAC <-> H+ + Methyl CoM + Co(I)FeSP  (cytosol)
   Genes: bin20.fa_assembly.RAST.CDS.63 and bin20.fa_assembly.RAST.CDS.2845 and bin20.fa_assembly.RAST.CDS.3027 and bin20.fa_assembly.RAST.CDS.3027_mRNA and bin20.fa_assembly.RAST.CDS.60_mRNA and bin20.fa_assembly.RAST.CDS.63_mRNA and bin20.fa_assembly.RAST.CDS.60 and bin20.fa_assembly.RAST.CDS.2845_mRNA

methanogenesis from dimethylamine
1. dimethylamine-corrinoid protein Co-methyltransferase (rxn24610_c0), EC 2.1.1.249
   H+ + (CH3)2NH + MtbC-Proteins <-> Methanamine + Methylated-MtbC-Proteins  (cytosol)
   Genes: bin20.fa_assembly.RAST.CDS.306_mRNA and bin20.fa_assembly.RAST.CDS.1117 and bin20.fa_assembly.RAST.CDS.306 and bin20.fa_assembly.RAST.CDS.1118 and bin20.fa_assembly.RAST.CDS.69 and bin20.fa_assembly.RAST.CDS.1119_mRNA and bin20.fa_assembly.RAST.CDS.305 and bin20.fa_assembly.RAST.CDS.304 and bin20.fa_assembly.RAST.CDS.1119 and bin20.fa_assembly.RAST.CDS.69_mRNA
2. RXN-8101 (rxn24611_c0), EC 2.1.1.247
   CoM + Methylated-MtbC-Proteins <-> H+ + Methyl CoM + MtbC-Proteins  (cytosol)
   Genes: bin20.fa_assembly.RAST.CDS.306_mRNA and bin20.fa_assembly.RAST.CDS.1432 and bin20.fa_assembly.RAST.CDS.306 and bin20.fa_assembly.RAST.CDS.1432_mRNA and bin20.fa_assembly.RAST.CDS.69 and bin20.fa_assembly.RAST.CDS.1119_mRNA and bin20.fa_assembly.RAST.CDS.1119 and bin20.fa_assembly.RAST.CDS.69_mRNA

methanogenesis from methylamine
1. methylamine-corrinoid protein Co-methyltransferase (rxn24608_c0), EC 2.1.1.248
   H+ + Methanamine + MtmC-Proteins -> NH3 + Methylated-MtmC-Proteins  (cytosol)
   Genes: bin20.fa_assembly.RAST.CDS.1307 and bin20.fa_assembly.RAST.CDS.1006 and bin20.fa_assembly.RAST.CDS.1305_mRNA and bin20.fa_assembly.RAST.CDS.1305 and bin20.fa_assembly.RAST.CDS.1306
2. [methyl-Co(III) methylamine-specific corrinoid protein]:coenzyme M methyltransferase (rxn24609_c0), EC 2.1.1.247
   CoM + Methylated-MtmC-Proteins <-> H+ + Methyl CoM + MtmC-Proteins  (cytosol)
   Genes: bin20.fa_assembly.RAST.CDS.1305 and bin20.fa_assembly.RAST.CDS.1432 and bin20.fa_assembly.RAST.CDS.1432_mRNA and bin20.fa_assembly.RAST.CDS.1305_mRNA

superpathway of branched chain amino acid biosynthesis
1. (R)-2,3-Dihydroxy-3-methylbutanoate:NADP+ oxidoreductase (isomerizing) (rxn15466_c0), EC 1.1.1.86
   NADP + (2R)-2,3-dihydroxy-3-methylbutanoate <-> NADPH + H+ + (2S)-2-hydroxy-2-methyl-3-oxobutanoate  (cytosol)
   Genes: bin20.fa_assembly.RAST.CDS.431 and bin20.fa_assembly.RAST.CDS.431_mRNA

coenzyme B/coenzyme M regeneration I (methanophenazine-dependent)
1. hydrogen:2-(2,3-dihydropentaprenyloxy)phenazine oxidoreductase (rxn15961_c0), EC 1.12.2.-, 1.12.98.3
   Methanophenazine [cytosol] + H2 [cytosol] + 2 H+ [cytosol] <-> Dihydromethanophenazine [cytosol] + 2 H+ [extracellular space]
   Genes: bin20.fa_assembly.RAST.CDS.1247_mRNA and bin20.fa_assembly.RAST.CDS.737_mRNA and bin20.fa_assembly.RAST.CDS.1248 and bin20.fa_assembly.RAST.CDS.1248_mRNA and bin20.fa_assembly.RAST.CDS.1247 and bin20.fa_assembly.RAST.CDS.2596_mRNA and bin20.fa_assembly.RAST.CDS.2596 and bin20.fa_assembly.RAST.CDS.2768_mRNA and bin20.fa_assembly.RAST.CDS.739 and bin20.fa_assembly.RAST.CDS.2597 and bin20.fa_assembly.RAST.CDS.738 and bin20.fa_assembly.RAST.CDS.739_mRNA and bin20.fa_assembly.RAST.CDS.737 and bin20.fa_assembly.RAST.CDS.2597_mRNA and bin20.fa_assembly.RAST.CDS.738_mRNA and bin20.fa_assembly.RAST.CDS.2768
2. RXN-8106 (rxn24614_c0), EC 1.5.98.3
   H+ + Dihydromethanophenazine + Oxidized-Factor-F420 -> Methanophenazine + Reduced-Factor-F420  (cytosol)
   Genes: bin20.fa_assembly.RAST.CDS.2387_mRNA and bin20.fa_assembly.RAST.CDS.2388 and bin20.fa_assembly.RAST.CDS.2384_mRNA and bin20.fa_assembly.RAST.CDS.2388_mRNA and bin20.fa_assembly.RAST.CDS.2385 and bin20.fa_assembly.RAST.CDS.2385_mRNA and bin20.fa_assembly.RAST.CDS.2386 and bin20.fa_assembly.RAST.CDS.2384 and bin20.fa_assembly.RAST.CDS.2386_mRNA and bin20.fa_assembly.RAST.CDS.2387

bis(tungstenpterin) cofactor biosynthesis
1. tungstate transport via ABC system (periplasm) (rxn09333_c0), EC 7.3.2.g
   H2O [cytosol] + ATP [cytosol] + tungstate [extracellular space] -> ADP [cytosol] + Phosphate [cytosol] + H+ [cytosol] + tungstate [cytosol]
   Genes: bin20.fa_assembly.RAST.CDS.2680_mRNA and bin20.fa_assembly.RAST.CDS.3228 and bin20.fa_assembly.RAST.CDS.3228_mRNA and bin20.fa_assembly.RAST.CDS.2680 and bin20.fa_assembly.RAST.CDS.2557 and bin20.fa_assembly.RAST.CDS.3227 and bin20.fa_assembly.RAST.CDS.3227_mRNA and bin20.fa_assembly.RAST.CDS.2681 and bin20.fa_assembly.RAST.CDS.3229 and bin20.fa_assembly.RAST.CDS.2557_mRNA and bin20.fa_assembly.RAST.CDS.3229_mRNA and bin20.fa_assembly.RAST.CDS.2681_mRNA

ATP biosynthesis
1. F(1)-ATPase (rxn08173_c0), EC 3.6.3.14, 7.1.2.2
   ADP [cytosol] + Phosphate [cytosol] + 4 H+ [extracellular space] <-> H2O [cytosol] + ATP [cytosol] + 3 H+ [cytosol]
   Genes: (bin20.fa_assembly.RAST.CDS.3358 and bin20.fa_assembly.RAST.CDS.3358_mRNA) or (bin20.fa_assembly.RAST.CDS.3360_mRNA and bin20.fa_assembly.RAST.CDS.3360) or (bin20.fa_assembly.RAST.CDS.3362_mRNA and bin20.fa_assembly.RAST.CDS.3362) or (bin20.fa_assembly.RAST.CDS.3361_mRNA and bin20.fa_assembly.RAST.CDS.3361) or (bin20.fa_assembly.RAST.CDS.1983 and bin20.fa_assembly.RAST.CDS.3359 and bin20.fa_assembly.RAST.CDS.3359_mRNA and bin20.fa_assembly.RAST.CDS.1983_mRNA) or (bin20.fa_assembly.RAST.CDS.3356_mRNA and bin20.fa_assembly.RAST.CDS.3356 and bin20.fa_assembly.RAST.CDS.836_mRNA and bin20.fa_assembly.RAST.CDS.836) or (bin20.fa_assembly.RAST.CDS.3357_mRNA and bin20.fa_assembly.RAST.CDS.3357) or (bin20.fa_assembly.RAST.CDS.835_mRNA and bin20.fa_assembly.RAST.CDS.835) or (bin20.fa_assembly.RAST.CDS.834_mRNA and bin20.fa_assembly.RAST.CDS.834)

thiamine diphosphate biosynthesis I (E. coli)
1. thiamin phosphate synthase (rxn23043_c0), EC 2.5.1.3
   2 H+ + 4-Amino-2-methyl-5-diphosphomethylpyrimidine + (2R,5Z)-4-methyl-5-[2-(phosphonatooxy)ethylidene]-2,5-dihydro-1,3-thiazole-2-carboxylate -> CO2 + PPi + Thiamine phosphate  (cytosol)
   Genes: bin20.fa_assembly.RAST.CDS.250_mRNA and bin20.fa_assembly.RAST.CDS.250

bis(guanylyl molybdenum cofactor) biosynthesis
1. [c0] (rxn41683_c0)
   H+ + Molybdopterin + Mo-molybdopterin <-> H2O + bis(molybdenum cofactor)  (cytosol)
   Genes: bin20.fa_assembly.RAST.CDS.3876 and bin20.fa_assembly.RAST.CDS.3876_mRNA
2. [c0] (rxn44539_c0), EC 2.7.7.77
   2 GTP + bis(molybdenum cofactor) <-> 2 PPi + bis(guanylyl molybdopterin) cofactor  (cytosol)
   Genes: bin20.fa_assembly.RAST.CDS.3876 and bin20.fa_assembly.RAST.CDS.3876_mRNA

6-hydroxymethyl-dihydropterin diphosphate biosynthesis II (Methanocaldococcus)
1. GTP cyclohydrolase IV (rxn20834_c0), EC 3.5.4.39
   H2O + GTP -> PPi + Formate + 2 H+ + (4R)-4-[(S)-(2-amino-4-oxo-3,4,7,8-tetrahydropteridin-6-yl)(hydroxy)methyl]-1,3,2-dioxaphospholan-2-olate 2-oxide  (cytosol)
   Genes: bin20.fa_assembly.RAST.CDS.3161 and bin20.fa_assembly.RAST.CDS.3161_mRNA

prenylated FMNH2 biosynthesis
1. [c0] (rxn46694_c0), EC 2.5.1.129
   FMNH2 + DMAP <-> Phosphate + 3,3,4,5-tetramethyl-7-[(2S,3S,4R)-2,3,4-trihydroxy-5-(phosphonatooxy)pentyl]-2,3-dihydro-1H,7H-naphtho[1,8-fg]pteridine-9,11(8H,10H)-dione  (cytosol)
   Genes: bin20.fa_assembly.RAST.CDS.2499 and bin20.fa_assembly.RAST.CDS.2499_mRNA

biotin biosynthesis II
1. L-lysine:8-amino-7-oxononanoate aminotransferase (rxn40439_c0), EC 2.6.1.105
   L-Lysine + 8-Amino-7-oxononanoate <-> 7-8-Diaminononanoate + Allysine  (cytosol)
   Genes: bin20.fa_assembly.RAST.CDS.2393_mRNA and bin20.fa_assembly.RAST.CDS.2393

methyl-coenzyme M oxidation to CO2
1. FTRMBARK-RXN (rxn19735_c0), EC 2.3.1.-
   5-formyl-H4SPT + Methanofurans -> H+ + tetrahydrosarcinapterin + Formyl-methanofurans  (cytosol)
   Genes: bin20.fa_assembly.RAST.CDS.4260_mRNA and bin20.fa_assembly.RAST.CDS.4260
2. MERMBARK-RXN (rxn20187_c0), EC 1.5.98.-, 1.5.99.-
   H+ + 1-[4-({(1R)-1-[(6S,7S)-2-amino-5,7-dimethyl-4-oxo-3,4,5,6,7,8-hexahydropteridin-6-yl]ethyl}amino)phenyl]-5-O-[5-O-({[(2S)-4-carboxylato-1-{[(1S)-1,3-dicarboxylatopropyl]amino}-1-oxobutan-2-yl]oxy}phosphinato)-alpha-DD-ribofuranosyl]-1-deoxy-D-ribitol + Oxidized-Factor-F420 <-> 5,10-Methylene-H4SPT + Reduced-Factor-F420  (cytosol)
   Genes: bin20.fa_assembly.RAST.CDS.758_mRNA and bin20.fa_assembly.RAST.CDS.758

guanylyl molybdenum cofactor biosynthesis
1. MobA (rxn26021_c0), EC 2.7.7.77
   GTP + Mo-molybdopterin <-> PPi + MGD  (cytosol)
   Genes: bin20.fa_assembly.RAST.CDS.3876 and bin20.fa_assembly.RAST.CDS.3876_mRNA

ARG transport
1. arginine/ornithine antiporter (periplasm) (rxn08153_c0)
   L-Arginine [extracellular space] + Ornithine [cytosol] <-> L-Arginine [cytosol] + Ornithine [extracellular space]
   Genes: bin20.fa_assembly.RAST.CDS.3307 and bin20.fa_assembly.RAST.CDS.3307_mRNA

assimilatory sulfate reduction III
1. adenylyl-sulfate reductase (thioredoxin) (rxn22316_c0), EC 1.8.4.10
   APS + Red-Thioredoxin -> AMP + H+ + Sulfite + Ox-Thioredoxin  (cytosol)
   Genes: bin20.fa_assembly.RAST.CDS.1086_mRNA and bin20.fa_assembly.RAST.CDS.1086

Entner-Doudoroff pathway III (semi-phosphorylative)
1. RXN-3443 (rxn23850_c0), EC 1.2.1.3
   H2O + NAD + Glyceraldehyde3-phosphate -> NADH + 2 H+ + 3-Phosphoglycerate  (cytosol)
   Genes: bin20.fa_assembly.RAST.CDS.2392_mRNA and bin20.fa_assembly.RAST.CDS.2392

coenzyme M biosynthesis II
1. sulfite:O-phospho-L-serine sulfotransferase (phosphate-hydrolysing, L-cysteate-forming) (rxn16371_c0), EC 2.5.1.76
   Sulfite + phosphoserine -> Phosphate + L-Cysteate  (cytosol)
   Genes: bin20.fa_assembly.RAST.CDS.3678 and bin20.fa_assembly.RAST.CDS.3678_mRNA

thioredoxin pathway
1. NADPH-thioredoxin reductase (rxn27318_c0), EC 1.8.1.9
   NADP + Red-Thioredoxin <-> NADPH + H+ + Ox-Thioredoxin  (cytosol)
   Genes: bin20.fa_assembly.RAST.CDS.2701_mRNA and bin20.fa_assembly.RAST.CDS.2701 and bin20.fa_assembly.RAST.CDS.165 and bin20.fa_assembly.RAST.CDS.165_mRNA

thiazole biosynthesis I (facultative anaerobic bacteria)
1. [c0] (rxn43837_c0)
   C15812 + Adenylated-ThiS-Proteins + 2 Reducedferredoxin -> AMP + Sulfur-Carrier-Proteins-ThiI + C-terminal Gly-NH-CH(2)-C(O)SH residue + 2 Oxidizedferredoxin  (cytosol)
   Genes: bin20.fa_assembly.RAST.CDS.3192 and bin20.fa_assembly.RAST.CDS.3192_mRNA

glycogen degradation I
1. maltodextrin phosphorylase (rxn26127_c0), EC 2.4.1.1
   Phosphate + Maltotetraose <-> Glucose-1-phosphate + Amylotriose  (cytosol)
   Genes: bin20.fa_assembly.RAST.CDS.1412_mRNA and bin20.fa_assembly.RAST.CDS.1412 and bin20.fa_assembly.RAST.CDS.3184_mRNA and bin20.fa_assembly.RAST.CDS.3184

thiazole component of thiamine diphosphate biosynthesis I
1. cysteine:[ThiI sulfur-carrier protein]-L-cysteine sulfurtransferase desulfurase (rxn45692_c0)
   L-Cysteine + Sulfur-Carrier-Proteins-ThiI -> L-Alanine + C15812  (cytosol)
   Genes: bin20.fa_assembly.RAST.CDS.2404_mRNA and bin20.fa_assembly.RAST.CDS.2404 and bin20.fa_assembly.RAST.CDS.1394

archaetidylinositol biosynthesis
1. [c0] (rxn44994_c0), EC 2.7.8.39
   Inositol 3-phosphate + 5'-O-[({[(2S)-2,3-bis{[(3R,7R,11R)-3,7,11,15-tetramethylhexadecyl]oxy}propoxy]phosphinato}oxy)phosphinato]cytidine -> CMP + H+ + (2S)-2,3-bis{[(3R,7R,11R)-3,7,11,15-tetramethylhexadecyl]oxy}propyl (1S,2R,3S,4S,5R,6R)-2,3,4,6-tetrahydroxy-5-(phosphonatooxy)cyclohexyl phosphate  (cytosol)
   Genes: bin20.fa_assembly.RAST.CDS.2142
2. [c0] (rxn47256_c0)
   H2O + (2S)-2,3-bis{[(3R,7R,11R)-3,7,11,15-tetramethylhexadecyl]oxy}propyl (1S,2R,3S,4S,5R,6R)-2,3,4,6-tetrahydroxy-5-(phosphonatooxy)cyclohexyl phosphate -> Phosphate + 2,3-O-diphytanyl-sn-glycero-1-phospho-myo-inositol  (cytosol)
   Genes: bin20.fa_assembly.RAST.CDS.2142

L-pyrrolysine biosynthesis
1. (2R,3R)-3-methylornithyl-N6-lysine synthase (rxn23366_c0)
   ATP + L-Lysine + (2R,3R)-2,5-diammonio-3-methylpentanoate -> ADP + Phosphate + H+ + (2R,3R)-3-Methylornithinyl-N6-lysine  (cytosol)
   Genes: bin20.fa_assembly.RAST.CDS.3507_mRNA and bin20.fa_assembly.RAST.CDS.1427_mRNA and bin20.fa_assembly.RAST.CDS.1427 and bin20.fa_assembly.RAST.CDS.3507

Tryptophan metabolism
1. rxn02989 (rxn02989_c0)
   2-Amino-3-carboxymuconate semialdehyde -> H2O + Quinolinate  (cytosol)

Nucleotide Salvage Pathway
1. ATP aminohydrolase (rxn00064_c0), EC 3.5.4.18
   H2O + ATP + H+ -> NH3 + ITP  (cytosol)

aminopropanol phosphate biosynthesis II
1. L-2-amino-3-oxobutanoate decarboxylation (spontaneous) (rxn02666_c0)
   H+ + L-2-Amino-acetoacetate -> CO2 + Aminoacetone  (cytosol)

L-lysine degradation VII
1. RXN-8243 (rxn24718_c0)
   H2O2 + 2-Oxo-6-aminocaproate -> H2O + CO2 + 5-Aminopentanoate  (cytosol)

coenzyme M biosynthesis I
1. sulfomethyl thiazolidine synthase (rxn10603_c0)
   L-Cysteine + Sulfoacetaldehyde -> 2-(sulfomethyl)thiazolidine-4-carboxylic acid + H2O  (cytosol)
2. coenzyme M synthase (rxn10479_c0)
   sulfoethylcysteine + H2O -> NH3 + Pyruvate + CoM  (cytosol)

L-lysine biosynthesis I
1. L-Aspartate-4-semialdehyde hydro-lyase (adding pyruvate and cyclizing) (rxn01644_c0), EC 4.2.1.52
   Pyruvate + L-Aspartate4-semialdehyde -> 2 H2O + H+ + Dihydrodipicolinate  (cytosol)

Coenzyme M Biosynthesis
1. sulfoethylcysteine synthase (rxn10598_c0)
   NADH + H+ + 2-(sulfomethyl)thiazolidine-4-carboxylic acid -> NAD + sulfoethylcysteine  (cytosol)

superpathway of chorismate metabolism
1. GTP 7,8-8,9-dihydrolase (rxn00299_c0), EC 3.5.4.16
   H2O + GTP -> Formate + H+ + 7,8-Dihydroneopterin 3'-triphosphate  (cytosol)

Cysteine Metabolism
1. Adenosine 3',5'-bisphosphate 3'-phosphohydrolase (rxn00137_c0), EC 3.1.3.7
   H2O + Adenosine 3-5-bisphosphate -> Phosphate + AMP  (cytosol)